# Metabolic pathways - Ruegeria sp. THAF33 (part 5 of 9)
KEGG pathway rut01100
Organism: Ruegeria sp. THAF33 (Prokaryotes > Bacteria > Alphaproteobacteria > Ruegeria)
Derived from the reference map by orthology, which does not show that the pathway is active here.

Ubiquinone biosynthesis, O2-independent, prokaryotes, chorismate (+ polyprenyl-PP) => ubiquinol (module M00989, partly present)
Step 7: 2-Methoxy-6-all-trans-polyprenyl-1,4-benzoquinol <=> 5-Methoxy-2-methyl-3-(all-trans-polyprenyl)benzene-1,4-diol. S-Adenosyl-L-methionine + 2-Methoxy-6-all-trans-polyprenyl-1,4-benzoquinol <=> S-Adenosyl-L-homocysteine + 5-Methoxy-2-methyl-3-(all-trans-polyprenyl)benzene-1,4-diol (R09737, EC 2.1.1.201). Catalysed by demethylmenaquinone methyltransferase / 2-methoxy-6-polyprenyl-1,4-benzoquinol methylase: ubiE4 (FIU92_17465).
Step 8: 5-Methoxy-2-methyl-3-(all-trans-polyprenyl)benzene-1,4-diol <=> 3-Demethylubiquinol. 5-Methoxy-2-methyl-3-(all-trans-polyprenyl)benzene-1,4-diol + Prephenate + Acceptor <=> 3-Demethylubiquinol + Phenylpyruvate + CO2 + Reduced acceptor (R13441, EC 1.97.1.15). Catalysed by 2-(all-trans-polyprenyl)phenol 6-hydroxylase (prephenate) UbiU: yhbU2; 2-(all-trans-polyprenyl)phenol 6-hydroxylase (prephenate) UbiV: FIU92_20125.
Step 9: 3-Demethylubiquinol <=> Ubiquinol. S-Adenosyl-L-methionine + 3-Demethylubiquinol <=> S-Adenosyl-L-homocysteine + Ubiquinol (R12657, EC 2.1.1.64). Catalysed by 2-polyprenyl-6-hydroxyphenyl methylase / 3-demethylubiquinone-9 3-methyltransferase: ubiG2.

De novo pyrimidine biosynthesis, glutamine (+ PRPP) => UMP (module M00051, partly present)
Step 1: L-Glutamine <=> Carbamoyl phosphate. 2 ATP + L-Glutamine + HCO3- + H2O <=> 2 ADP + Orthophosphate + L-Glutamate + Carbamoyl phosphate (R00575, EC 6.3.5.5). Catalysed by carbamoyl-phosphate synthase large subunit: carB (FIU92_12865); carbamoyl-phosphate synthase small subunit: carA (FIU92_05710).
Step 2: Carbamoyl phosphate <=> N-Carbamoyl-L-aspartate. Carbamoyl phosphate + L-Aspartate <=> Orthophosphate + N-Carbamoyl-L-aspartate (R01397, EC 2.1.3.2). Catalysed by aspartate carbamoyltransferase catalytic subunit: pyrB (FIU92_00955).
Step 3: N-Carbamoyl-L-aspartate <=> (S)-Dihydroorotate. (S)-Dihydroorotate + H2O <=> N-Carbamoyl-L-aspartate (R01993, EC 3.5.2.3). Catalysed by dihydroorotase: pyrC1 (FIU92_00935), pyrC2 (FIU92_06725).
Step 4: (S)-Dihydroorotate <=> Orotate. (S)-Dihydroorotate + Quinone <=> Orotate + Hydroquinone (R01868, EC 1.3.5.2). Catalysed by dihydroorotate dehydrogenase: pyrD (FIU92_04615).
Step 5: Orotate + 5-Phospho-alpha-D-ribose 1-diphosphate <=> Orotidine 5'-phosphate. Orotidine 5'-phosphate + Diphosphate <=> Orotate + 5-Phospho-alpha-D-ribose 1-diphosphate (R01870, EC 2.4.2.10). Catalysed by orotate phosphoribosyltransferase: pyrE (FIU92_08615).
Step 6: Orotidine 5'-phosphate <=> UMP. Orotidine 5'-phosphate <=> UMP + CO2 (R00965, EC 4.1.1.23). Catalysed by orotidine-5'-phosphate decarboxylase: pyrF (FIU92_00450).

Pyrimidine deoxyribonucleotide biosynthesis, UDP => dTTP (module M00938, partly present)
Step 1: UDP <=> dUDP. Reaction R02018 (nrdJ, nrdZ), as in step 7 of module M00053.
Step 2: dUDP <=> dUTP. Reaction R02331 (ndk), as in step 8 of module M00053.
Step 3: dUTP <=> dUMP. dUTP + H2O <=> dUMP + Diphosphate (R02100, EC 3.6.1.23). Catalysed by dUTP diphosphatase: dut (FIU92_01575).
Step 4: dUMP <=> dTMP. 5,10-Methylenetetrahydrofolate + dUMP + NADPH + H+ <=> Tetrahydrofolate + dTMP + NADP+ (R06613, EC 2.1.1.148). Catalysed by thymidylate synthase (FAD): thyX (FIU92_10435).
Step 5: dTMP <=> dTDP. ATP + dTMP <=> ADP + dTDP (R02094, EC 2.7.4.9). Catalysed by dTMP kinase: tmk (FIU92_10815).
Step 6: dTDP <=> dTTP. ATP + dTDP <=> ADP + dTTP (R02093, EC 2.7.4.6). Catalysed by nucleoside-diphosphate kinase: ndk.

Tyrosine degradation, tyrosine => homogentisate (module M00044, partly present)
Step 1: L-Tyrosine <=> 3-(4-Hydroxyphenyl)pyruvate. L-Tyrosine + 2-Oxoglutarate <=> 3-(4-Hydroxyphenyl)pyruvate + L-Glutamate (R00734, EC 2.6.1.1, 2.6.1.9). Catalysed by aspartate aminotransferase: FIU92_10465, aspC4 (FIU92_18280); aspartate aminotransferase: tyrB (FIU92_17015); histidinol-phosphate aminotransferase: hisC1, hisC2, hisC3.
Step 2: 3-(4-Hydroxyphenyl)pyruvate <=> Homogentisate. 3-(4-Hydroxyphenyl)pyruvate + Oxygen <=> Homogentisate + CO2 (R02521, EC 1.13.11.27). Catalysed by 4-hydroxyphenylpyruvate dioxygenase: hpd (FIU92_05980).
Step 3: Homogentisate <=> 4-Maleylacetoacetate. Homogentisate + Oxygen <=> 4-Maleylacetoacetate (R02519, EC 1.13.11.5). Catalysed by homogentisate 1,2-dioxygenase: hmgA (FIU92_02320).
Step 4: 4-Maleylacetoacetate <=> 4-Fumarylacetoacetate (R03181, EC 5.2.1.2). Catalysed by maleylacetoacetate isomerase: nagL (FIU92_02290).
Step 5: 4-Fumarylacetoacetate <=> Acetoacetate + Fumarate. Acetoacetate + Fumarate <=> 4-Fumarylacetoacetate + H2O (R01364, EC 3.7.1.2). Catalysed by fumarylacetoacetase: FIU92_02310.

Pyridoxal phosphate biosynthesis, erythrose-4P => pyridoxal-P (module M00124, partly present)
Step 1: D-Erythrose 4-phosphate <=> 4-Phospho-D-erythronate. Reaction R01825. No gene is listed for this step.
Step 2: 4-Phospho-D-erythronate <=> 2-Oxo-3-hydroxy-4-phosphobutanoate. Reaction R04210. No gene is listed for this step.
Step 3: 2-Oxo-3-hydroxy-4-phosphobutanoate <=> O-Phospho-4-hydroxy-L-threonine. O-Phospho-4-hydroxy-L-threonine + 2-Oxoglutarate <=> 2-Oxo-3-hydroxy-4-phosphobutanoate + L-Glutamate (R05085, EC 2.6.1.52). Catalysed by phosphoserine aminotransferase: serC.
Step 4: O-Phospho-4-hydroxy-L-threonine <=> 2-Amino-3-oxo-4-phosphonooxybutyrate. O-Phospho-4-hydroxy-L-threonine + NAD+ <=> 2-Amino-3-oxo-4-phosphonooxybutyrate + NADH + H+ (R05681, EC 1.1.1.262). Catalysed by 4-hydroxythreonine-4-phosphate dehydrogenase: pdxA1 (FIU92_08865).
Step 5: 2-Amino-3-oxo-4-phosphonooxybutyrate <=> 3-Amino-2-oxopropyl phosphate. 2-Amino-3-oxo-4-phosphonooxybutyrate <=> 3-Amino-2-oxopropyl phosphate + CO2 (R07406, EC 1.1.1.262). Catalysed by 4-hydroxythreonine-4-phosphate dehydrogenase: pdxA1.
Step 6: 3-Amino-2-oxopropyl phosphate <=> Pyridoxine phosphate. 3-Amino-2-oxopropyl phosphate + 1-Deoxy-D-xylulose 5-phosphate <=> Pyridoxine phosphate + Orthophosphate + 2 H2O (R05838, EC 2.6.99.2). Catalysed by pyridoxine 5-phosphate synthase: pdxJ (FIU92_02705).
Step 7: Pyridoxine phosphate <=> Pyridoxal phosphate. Pyridoxine phosphate + Oxygen <=> Hydrogen peroxide + Pyridoxal phosphate (R00278, EC 1.4.3.5). Catalysed by pyridoxamine 5'-phosphate oxidase: pdxH (FIU92_08215).

Betaine degradation, bacteria, betaine => pyruvate (module M00975, partly present)
Step 1: Betaine <=> N,N-Dimethylglycine. Reaction R13016. No gene is listed for this step.
Step 2: N,N-Dimethylglycine <=> Sarcosine. N,N-Dimethylglycine + Tetrahydrofolate + Electron-transferring flavoprotein <=> Sarcosine + 5,10-Methylenetetrahydrofolate + Reduced electron-transferring flavoprotein (R01565, EC 1.5.8.4). Catalysed by dimethylglycine dehydrogenase: mlr1 (FIU92_00690), mlr3 (FIU92_03040), mlr4 (FIU92_05050), mlr5 (FIU92_06380), mlr6 (FIU92_10495), mlr7 (FIU92_12160), mlr9 (FIU92_14470), mlr10 (FIU92_18060), mlr14 (FIU92_20150).
Step 3: Sarcosine <=> Glycine. Sarcosine + H2O + Oxygen <=> Glycine + Formaldehyde + Hydrogen peroxide (R00610, EC 1.5.3.1). Catalysed by sarcosine oxidase, subunit alpha: gcvT1 (FIU92_09900); sarcosine oxidase, subunit beta: soxB1 (FIU92_09910); sarcosine oxidase, subunit delta: FIU92_09905; sarcosine oxidase, subunit gamma: FIU92_09895. Alternatively: Sarcosine + Tetrahydrofolate + Oxygen <=> Glycine + 5,10-Methylenetetrahydrofolate + Hydrogen peroxide (R12967, EC 1.5.3.24). Catalysed by sarcosine oxidase, subunit alpha: gcvT1; sarcosine oxidase, subunit beta: soxB1; sarcosine oxidase, subunit delta: FIU92_09905; sarcosine oxidase, subunit gamma: FIU92_09895.
Step 4: Glycine <=> L-Serine. Reaction R00945 (glyA1, glyA2, glyA3, glyA4), as in step 1 of module M00140.
Step 5: L-Serine <=> Pyruvate. L-Serine <=> Pyruvate + Ammonia (R00220, EC 4.3.1.17, 4.3.1.19). Catalysed by L-serine dehydratase: sdaB (FIU92_05465); threonine dehydratase: tdcB (FIU92_03105), psdht1 (FIU92_14870), ilvA (FIU92_16360).

Pantothenate biosynthesis, valine/L-aspartate => pantothenate (module M00119, partly present)
Step 1: L-Valine <=> 3-Methyl-2-oxobutanoic acid. Reaction R01214 (ilvE1, ilvE3), as in step 5 of module M00019.
Step 2: 3-Methyl-2-oxobutanoic acid <=> 2-Dehydropantoate. 5,10-Methylenetetrahydrofolate + 3-Methyl-2-oxobutanoic acid + H2O <=> Tetrahydrofolate + 2-Dehydropantoate (R01226, EC 2.1.2.11). Catalysed by 3-methyl-2-oxobutanoate hydroxymethyltransferase: panB (FIU92_15535).
Step 3: 2-Dehydropantoate <=> (R)-Pantoate. (R)-Pantoate + NADP+ <=> 2-Dehydropantoate + NADPH + H+ (R02472, EC 1.1.1.169). Catalysed by 2-dehydropantoate 2-reductase: panE (FIU92_04040).
Step 4: New starting compound: L-Aspartate <=> beta-Alanine. Reaction R00489. No gene is listed for this step.
Step 5: (R)-Pantoate + beta-Alanine <=> Pantothenate. ATP + (R)-Pantoate + beta-Alanine <=> AMP + Diphosphate + Pantothenate (R02473, EC 6.3.2.1). Catalysed by pantoate--beta-alanine ligase: panC (FIU92_15540).

Phenylalanine biosynthesis, chorismate => phenylpyruvate => phenylalanine (module M00024, partly present)
Step 1: Chorismate <=> Prephenate (R01715, EC 5.4.99.5). Catalysed by chorismate mutase: pchB1 (FIU92_02445).
Step 2: Prephenate <=> Phenylpyruvate. Prephenate <=> Phenylpyruvate + H2O + CO2 (R01373, EC 4.2.1.51, 4.2.1.91). Catalysed by cyclohexadienyl dehydratase: pheC (FIU92_20980); prephenate dehydratase: pheA (FIU92_14240).
Step 3: Phenylpyruvate <=> L-Phenylalanine. L-Phenylalanine + 2-Oxoglutarate <=> Phenylpyruvate + L-Glutamate (R00694, EC 2.6.1.1, 2.6.1.9). Catalysed by aspartate aminotransferase: FIU92_10465, aspC4; aspartate aminotransferase: tyrB; histidinol-phosphate aminotransferase: hisC1, hisC2, hisC3.

Methionine degradation (module M00035, partly present)
Step 1: L-Methionine <=> S-Adenosyl-L-methionine. Orthophosphate + Diphosphate + S-Adenosyl-L-methionine <=> ATP + L-Methionine + H2O (R00177, EC 2.5.1.6). Catalysed by S-adenosylmethionine synthetase: metK (FIU92_03195).
Step 2: S-Adenosyl-L-methionine <=> S-Adenosyl-L-homocysteine. S-Adenosyl-L-methionine + DNA cytosine <=> S-Adenosyl-L-homocysteine + 5-Methylcytosine in DNA (R04858, EC 2.1.1.37). Catalysed by DNA (cytosine-5)-methyltransferase 1: bspRIM (FIU92_01915).
Step 3: S-Adenosyl-L-homocysteine <=> L-Homocysteine. S-Adenosyl-L-homocysteine + H2O <=> Adenosine + L-Homocysteine (R00192, EC 3.13.2.1). Catalysed by adenosylhomocysteinase: ahcY (FIU92_16625).
Step 4: L-Serine + L-Homocysteine <=> L-Cystathionine. Reaction R01290. No gene is listed for this step.

GABA biosynthesis, prokaryotes, putrescine => GABA (module M00136, partly present)
Step 1: Putrescine <=> gamma-L-Glutamylputrescine. Reaction R07414. No gene is listed for this step.
Step 2: gamma-L-Glutamylputrescine <=> gamma-Glutamyl-gamma-aminobutyraldehyde. gamma-L-Glutamylputrescine + H2O + Oxygen <=> gamma-Glutamyl-gamma-aminobutyraldehyde + Ammonia + Hydrogen peroxide (R07415, EC 1.4.3.-). Catalysed by gamma-glutamylputrescine oxidase: puuB1 (FIU92_10340).
Step 3: gamma-Glutamyl-gamma-aminobutyraldehyde <=> 4-(L-gamma-Glutamylamino)butanoate. gamma-Glutamyl-gamma-aminobutyraldehyde + NAD+ + H2O <=> 4-(L-gamma-Glutamylamino)butanoate + NADH + H+ (R07417, EC 1.2.1.99). Catalysed by 4-(gamma-glutamylamino)butanal dehydrogenase: puuC1 (FIU92_12405), puuC3 (FIU92_20860). Alternatively: gamma-Glutamyl-gamma-aminobutyraldehyde + NADP+ + H2O <=> 4-(L-gamma-Glutamylamino)butanoate + NADPH + H+ (R07418, EC 1.2.1.99). Catalysed by 4-(gamma-glutamylamino)butanal dehydrogenase: puuC1, puuC3.
Step 4: 4-(L-gamma-Glutamylamino)butanoate <=> 4-Aminobutanoate. Reaction R07419. No gene is listed for this step.

CMP-KDO biosynthesis, ribulose-5P => CMP-KDO (module M00063, partly present)
Step 1: D-Ribulose 5-phosphate <=> D-Arabinose 5-phosphate. D-Arabinose 5-phosphate <=> D-Ribulose 5-phosphate (R01530, EC 5.3.1.13). Catalysed by arabinose-5-phosphate isomerase: kdsD1 (FIU92_17315).
Step 2: D-Arabinose 5-phosphate <=> 3-Deoxy-D-manno-octulosonate 8-phosphate. 3-Deoxy-D-manno-octulosonate 8-phosphate + Orthophosphate <=> Phosphoenolpyruvate + D-Arabinose 5-phosphate + H2O (R03254, EC 2.5.1.55). Catalysed by 2-dehydro-3-deoxyphosphooctonate aldolase (KDO 8-P synthase): kdsA (FIU92_12745).
Step 3: 3-Deoxy-D-manno-octulosonate 8-phosphate <=> 3-Deoxy-D-manno-octulosonate. Reaction R03350. No gene is listed for this step.
Step 4: 3-Deoxy-D-manno-octulosonate <=> CMP-3-deoxy-D-manno-octulosonate. CTP + 3-Deoxy-D-manno-octulosonate <=> Diphosphate + CMP-3-deoxy-D-manno-octulosonate (R03351, EC 2.7.7.38). Catalysed by 3-deoxy-manno-octulosonate cytidylyltransferase (CMP-KDO synthetase): kdsB (FIU92_16275).

Homoprotocatechuate degradation, homoprotocatechuate => 2-oxohept-3-enedioate (module M00533, partly present)
Step 1: 3,4-Dihydroxyphenylacetate <=> 2-Hydroxy-5-carboxymethylmuconate semialdehyde. 3,4-Dihydroxyphenylacetate + Oxygen <=> 2-Hydroxy-5-carboxymethylmuconate semialdehyde (R03303, EC 1.13.11.15). Catalysed by 3,4-dihydroxyphenylacetate 2,3-dioxygenase: hpcB (FIU92_20815).
Step 2: 2-Hydroxy-5-carboxymethylmuconate semialdehyde <=> 5-Carboxymethyl-2-hydroxymuconate. 2-Hydroxy-5-carboxymethylmuconate semialdehyde + NAD+ + H2O <=> 5-Carboxymethyl-2-hydroxymuconate + NADH + H+ (R04418, EC 1.2.1.60). Catalysed by 5-carboxymethyl-2-hydroxymuconic-semialdehyde dehydrogenase: amnC (FIU92_20820).
Step 3: 5-Carboxymethyl-2-hydroxymuconate <=> 5-Carboxy-2-oxohept-3-enedioate (R04379, EC 5.3.3.10). Catalysed by 5-carboxymethyl-2-hydroxymuconate isomerase: hpcD (FIU92_20825).
Step 4: 5-Carboxy-2-oxohept-3-enedioate <=> 2-Hydroxyhepta-2,4-dienedioate. Reaction R04380. No gene is listed for this step.
Step 5: 2-Hydroxyhepta-2,4-dienedioate <=> 2-Oxohept-3-enedioate. Reaction R04134. No gene is listed for this step.

Isoleucine biosynthesis, pyruvate => 2-oxobutanoate (module M00535, partly present)
Step 1: Pyruvate <=> (R)-2-Methylmalate. Reaction R07399. No gene is listed for this step.
Step 2: (R)-2-Methylmalate <=> 2-Methylmaleate. (R)-2-Methylmalate <=> 2-Methylmaleate + H2O (R03896, EC 4.2.1.35). Catalysed by 3-isopropylmalate/(R)-2-methylmalate dehydratase large subunit: leuC; 3-isopropylmalate/(R)-2-methylmalate dehydratase small subunit: leuD.
Step 3: 2-Methylmaleate <=> D-erythro-3-Methylmalate. 2-Methylmaleate + H2O <=> D-erythro-3-Methylmalate (R03898, EC 4.2.1.35). Catalysed by 3-isopropylmalate/(R)-2-methylmalate dehydratase large subunit: leuC; 3-isopropylmalate/(R)-2-methylmalate dehydratase small subunit: leuD.
Step 4: D-erythro-3-Methylmalate <=> 2-Oxobutanoate. 2-Oxobutanoate + CO2 + NADH + H+ <=> D-erythro-3-Methylmalate + NAD+ (R00994, EC 1.1.1.85). Catalysed by 3-isopropylmalate dehydrogenase: leuB1, leuB2.

Catechol ortho-cleavage, catechol => 3-oxoadipate (module M00568, partly present)
Step 1: Catechol <=> cis,cis-Muconate. Catechol + Oxygen <=> cis,cis-Muconate (R00817, EC 1.13.11.1). Catalysed by catechol 1,2-dioxygenase: npcC (FIU92_22525).
Step 2: cis,cis-Muconate <=> (S)-5-Oxo-2,5-dihydrofuran-2-acetate (R06989, EC 5.5.1.1). Catalysed by muconate cycloisomerase: catB1 (FIU92_19990), catB2 (FIU92_22580).
Step 3: (S)-5-Oxo-2,5-dihydrofuran-2-acetate <=> 2-Oxo-2,3-dihydrofuran-5-acetate. Reaction R06990. No gene is listed for this step.
Step 4: 2-Oxo-2,3-dihydrofuran-5-acetate <=> 3-Oxoadipate. 2-Oxo-2,3-dihydrofuran-5-acetate + H2O <=> 3-Oxoadipate (R02991, EC 3.1.1.24). Catalysed by 3-oxoadipate enol-lactonase: catD1 (FIU92_03100).

Hydroxyproline degradation, trans-4-hydroxy-L-proline => 2-oxoglutarate (module M00948, partly present)
Step 1: Hydroxyproline <=> cis-4-Hydroxy-D-proline (R03296, EC 5.1.1.8). Catalysed by 4-hydroxyproline epimerase: FIU92_20905.
Step 2: cis-4-Hydroxy-D-proline <=> 1-Pyrroline-4-hydroxy-2-carboxylate. Reaction R11428. No gene is listed for this step.
Step 3: 1-Pyrroline-4-hydroxy-2-carboxylate <=> 2,5-Dioxopentanoate. 1-Pyrroline-4-hydroxy-2-carboxylate + H2O <=> 2,5-Dioxopentanoate + Ammonia (R02280, EC 3.5.4.22). Catalysed by 1-pyrroline-4-hydroxy-2-carboxylate deaminase: dapA3 (FIU92_20900).
Step 4: 2,5-Dioxopentanoate <=> 2-Oxoglutarate. 2,5-Dioxopentanoate + NADP+ + H2O <=> 2-Oxoglutarate + NADPH + H+ (R00264, EC 1.2.1.26, 1.2.1.3). Catalysed by aldehyde dehydrogenase (NAD+): aldA2 (FIU92_15095), ald3 (FIU92_15250), puuC2 (FIU92_15505); 2,5-dioxopentanoate dehydrogenase: FIU92_20930.

Thiamine salvage pathway, HMP/HET => TMP (module M00899, partly present)
Step 1: 5-(2-Hydroxyethyl)-4-methylthiazole <=> 4-Methyl-5-(2-phosphooxyethyl)thiazole. Reaction R04448. No gene is listed for this step.
Step 2: New starting compound: 4-Amino-5-hydroxymethyl-2-methylpyrimidine <=> 4-Amino-2-methyl-5-(phosphooxymethyl)pyrimidine. ATP + 4-Amino-5-hydroxymethyl-2-methylpyrimidine <=> ADP + 4-Amino-2-methyl-5-(phosphooxymethyl)pyrimidine (R03471, EC 2.7.1.49). Catalysed by hydroxymethylpyrimidine/phosphomethylpyrimidine kinase: thiD (FIU92_16240).
Step 3: 4-Amino-2-methyl-5-(phosphooxymethyl)pyrimidine <=> 4-Amino-5-hydroxymethyl-2-methylpyrimidine diphosphate. ATP + 4-Amino-2-methyl-5-(phosphooxymethyl)pyrimidine <=> ADP + 4-Amino-5-hydroxymethyl-2-methylpyrimidine diphosphate (R04509, EC 2.7.4.7). Catalysed by hydroxymethylpyrimidine/phosphomethylpyrimidine kinase: thiD.
Step 4: 4-Amino-5-hydroxymethyl-2-methylpyrimidine diphosphate + 4-Methyl-5-(2-phosphooxyethyl)thiazole <=> Thiamin monophosphate. 4-Amino-5-hydroxymethyl-2-methylpyrimidine diphosphate + 4-Methyl-5-(2-phosphooxyethyl)thiazole <=> Diphosphate + Thiamin monophosphate (R03223, EC 2.5.1.3). Catalysed by thiamine-phosphate pyrophosphorylase: FIU92_08435, thiE (FIU92_16220).

Dimethylsulfoniopropionate (DMSP) degradation, demethylation pathway, DMSP => methanethiol (module M00990, partly present)
Step 1: S,S-Dimethyl-beta-propiothetin <=> 3-(Methylthio)propanoate. S,S-Dimethyl-beta-propiothetin + Tetrahydrofolate <=> 3-(Methylthio)propanoate + 5-Methyltetrahydrofolate (R10333, EC 2.1.1.269). Catalysed by dimethylsulfoniopropionate demethylase: dmdA (FIU92_07260).
Step 2: 3-(Methylthio)propanoate <=> 3-(Methylthio)propanoyl-CoA. ATP + 3-(Methylthio)propanoate + CoA <=> AMP + Diphosphate + 3-(Methylthio)propanoyl-CoA (R10820, EC 6.2.1.44). Catalysed by 3-(methylthio)propionyl---CoA ligase: FIU92_02280, FIU92_08370.
Step 3: 3-(Methylthio)propanoyl-CoA <=> 3-(Methylthio)acryloyl-CoA. 3-(Methylthio)propanoyl-CoA + Acceptor <=> 3-(Methylthio)acryloyl-CoA + Reduced acceptor (R11130, EC 1.3.99.41). Catalysed by 3-(methylsulfanyl)propanoyl-CoA dehydrogenase: acrC1 (FIU92_01015), mmgC2 (FIU92_04580).
Step 4: 3-(Methylthio)acryloyl-CoA <=> Methanethiol + Acetaldehyde. Reaction R10936. No gene is listed for this step.

UDP-MurNAc biosynthesis, anhMurNAc => UDP-MurNAc (module M00996, partly present)
Step 1: 1,6-Anhydro-N-acetyl-beta-muramate <=> N-Acetylmuramic acid 6-phosphate. ATP + 1,6-Anhydro-N-acetyl-beta-muramate + H2O <=> ADP + N-Acetylmuramic acid 6-phosphate (R12755, EC 2.7.1.170). Catalysed by anhydro-N-acetylmuramic acid kinase: anmK (FIU92_08985).
Step 2: N-Acetylmuramic acid 6-phosphate <=> N-Acetylmuramate. Reaction R11785. No gene is listed for this step.
Step 3: N-Acetylmuramate <=> N-Acetylmuramic acid alpha-1-phosphate. N-Acetylmuramate + ATP <=> N-Acetylmuramic acid alpha-1-phosphate + ADP (R11024, EC 2.7.1.221). Catalysed by N-acetylmuramate 1-kinase: FIU92_16575.
Step 4: N-Acetylmuramic acid alpha-1-phosphate <=> UDP-N-acetylmuramate. N-Acetylmuramic acid alpha-1-phosphate + UTP <=> UDP-N-acetylmuramate + Diphosphate (R11025, EC 2.7.7.99). Catalysed by N-acetyl-alpha-D-muramate 1-phosphate uridylyltransferase: FIU92_16570.

Polyamine biosynthesis, arginine => agmatine => putrescine => spermidine (module M00133, partly present)
Step 1: L-Arginine <=> Agmatine. L-Arginine <=> Agmatine + CO2 (R00566, EC 4.1.1.19). Catalysed by arginine decarboxylase: speA (FIU92_12465).
Step 2: Agmatine <=> Putrescine. Agmatine + H2O <=> Putrescine + Urea (R01157, EC 3.5.3.11). Catalysed by agmatinase: pah (FIU92_06610), speB2 (FIU92_08905), FIU92_12480.
Step 3: New starting compound: S-Adenosyl-L-methionine <=> S-Adenosylmethioninamine. Reaction R00178. No gene is listed for this step.
Step 4: S-Adenosylmethioninamine + Putrescine <=> Spermidine. Reaction R01920. No gene is listed for this step.

GABA biosynthesis, eukaryotes, putrescine => GABA (module M00135, partly present)
Step 1: Putrescine <=> N-Acetylputrescine. Reaction R01156. No gene is listed for this step.
Step 2: N-Acetylputrescine <=> N4-Acetylaminobutanal. N-Acetylputrescine + H2O + Oxygen <=> N4-Acetylaminobutanal + Ammonia + Hydrogen peroxide (R04025, EC 1.4.3.4). Catalysed by monoamine oxidase: puo (FIU92_10540).
Step 3: N4-Acetylaminobutanal <=> 4-Acetamidobutanoate. N4-Acetylaminobutanal + NAD+ + H2O <=> 4-Acetamidobutanoate + NADH + H+ (R05050, EC 1.2.1.3). Catalysed by aldehyde dehydrogenase (NAD+): aldA2, ald3, puuC2.
Step 4: 4-Acetamidobutanoate <=> 4-Aminobutanoate. Reaction R01987. No gene is listed for this step.

UDP-Glc biosynthesis, Glc => UDP-Glc (module M00549, partly present)
Step 1: alpha-D-Glucose <=> alpha-D-Glucose 6-phosphate. Reaction R01786 or R02189. No gene is listed for this step.
Step 2: alpha-D-Glucose 6-phosphate <=> D-Glucose 1-phosphate. D-Glucose 1-phosphate <=> alpha-D-Glucose 6-phosphate (R00959, EC 5.4.2.2). Catalysed by phosphomannomutase / phosphoglucomutase: algC.
Step 3: D-Glucose 1-phosphate <=> UDP-glucose. UTP + D-Glucose 1-phosphate <=> Diphosphate + UDP-glucose (R00289, EC 2.7.7.9). Catalysed by UTP--glucose-1-phosphate uridylyltransferase: gtaB (FIU92_20390).

Galactose degradation, Leloir pathway, galactose => alpha-D-glucose-1P (module M00632, partly present)
Step 1: D-Galactose <=> alpha-D-Galactose (R10619, EC 5.1.3.3). Catalysed by aldose 1-epimerase: mro (FIU92_05060).
Step 2: alpha-D-Galactose <=> alpha-D-Galactose 1-phosphate. Reaction R01092. No gene is listed for this step.
Step 3: alpha-D-Galactose 1-phosphate + UDP-glucose <=> UDP-alpha-D-galactose + D-Glucose 1-phosphate. Reaction R00955. No gene is listed for this step.
Step 4: UDP-alpha-D-galactose <=> UDP-glucose. UDP-glucose <=> UDP-alpha-D-galactose (R00291, EC 5.1.3.2). Catalysed by UDP-glucose 4-epimerase: galE1 (FIU92_12605), galE2 (FIU92_16280).

Further reactions
* (25R)-3alpha,7alpha,12alpha-Trihydroxy-5beta-cholestan-26-oyl-CoA <=> (25S)-3alpha,7alpha,12alpha-Trihydroxy-5beta-cholestan-26-oyl-CoA (R08734, EC 5.1.99.4). Catalysed by alpha-methylacyl-CoA racemase: bbsE (FIU92_00735).
* (25R)-3alpha,7alpha-Dihydroxy-5beta-cholestanoyl-CoA <=> (25S)-3alpha,7alpha-Dihydroxy-5beta-cholestanoyl-CoA (R08739, EC 5.1.99.4). Catalysed by alpha-methylacyl-CoA racemase: bbsE.
* Delta7-Avenasterol <=> 5-Dehydroavenasterol. Delta7-Avenasterol + 2 Ferrocytochrome b5 + Oxygen + 2 H+ <=> 5-Dehydroavenasterol + 2 Ferricytochrome b5 + 2 H2O (R07486, EC 1.14.19.20). Catalysed by Delta7-sterol 5-desaturase: FIU92_18035, FIU92_20650.
* Episterol <=> 5-Dehydroepisterol. Episterol + 2 Ferrocytochrome b5 + Oxygen + 2 H+ <=> 5-Dehydroepisterol + 2 Ferricytochrome b5 + 2 H2O (R07491, EC 1.14.19.20). Catalysed by Delta7-sterol 5-desaturase: FIU92_18035, FIU92_20650.
* Lathosterol <=> 7-Dehydrocholesterol. Lathosterol + 2 Ferrocytochrome b5 + Oxygen + 2 H+ <=> 7-Dehydrocholesterol + 2 Ferricytochrome b5 + 2 H2O (R07215, EC 1.14.19.20). Catalysed by Delta7-sterol 5-desaturase: FIU92_18035, FIU92_20650.
* Catechol <=> 2-Hydroxymuconate semialdehyde. Catechol + Oxygen <=> 2-Hydroxymuconate semialdehyde (R00816, EC 1.13.11.2). Catalysed by catechol 2,3-dioxygenase: catE (FIU92_10300).
* Acetaldehyde <=> Acetyl-CoA. Acetaldehyde + CoA + NAD+ <=> Acetyl-CoA + NADH + H+ (R00228, EC 1.2.1.10). Catalysed by acetaldehyde dehydrogenase (acetylating): adhE (FIU92_05000).
* 4-Methylcatechol <=> 2-Hydroxy-5-methyl-cis,cis-muconic semialdehyde. 4-Methylcatechol + Oxygen <=> 2-Hydroxy-5-methyl-cis,cis-muconic semialdehyde (R05295, EC 1.13.11.2). Catalysed by catechol 2,3-dioxygenase: catE.
* Pyruvate <=> Oxaloacetate. ATP + Pyruvate + HCO3- <=> ADP + Orthophosphate + Oxaloacetate (R00344, EC 6.4.1.1). Catalysed by pyruvate carboxylase: cfiB (FIU92_11485).
* 2-Oxoglutarate <=> L-Glutamate. L-Glutamate + NADP+ + H2O <=> 2-Oxoglutarate + Ammonia + NADPH + H+ (R00248, EC 1.4.1.13, 1.4.1.3). Catalysed by glutamate dehydrogenase (NAD(P)+): gdhA (FIU92_05245); glutamate synthase (NADPH) large chain: gltB (FIU92_16730); glutamate synthase (NADPH) small chain: gltD (FIU92_16720).
* 5'-Methylthioadenosine <=> S-Methyl-5-thio-D-ribose 1-phosphate. 5'-Methylthioadenosine + Orthophosphate <=> Adenine + S-Methyl-5-thio-D-ribose 1-phosphate (R01402, EC 2.4.2.28). Catalysed by 5'-methylthioadenosine phosphorylase: mtnP (FIU92_03765); purine-nucleoside/S-methyl-5'-thioadenosine phosphorylase / adenosine deaminase: yfiH.
* S-Methyl-5-thio-D-ribose 1-phosphate <=> S-Methyl-5-thio-D-ribulose 1-phosphate (R04420, EC 5.3.1.23). Catalysed by methylthioribose-1-phosphate isomerase: mtnA (FIU92_18775).
* trans-Anhydromevalonate 5-phosphate <=> Isopentenyl phosphate. trans-Anhydromevalonate 5-phosphate <=> Isopentenyl phosphate + CO2 (R12895, EC 4.1.1.126). Catalysed by flavin prenyltransferase: bsdB.
* Phosphoenolpyruvate <=> Pyruvate. ATP + Pyruvate <=> ADP + Phosphoenolpyruvate (R00200, EC 2.7.1.40). Catalysed by pyruvate kinase: ttuE (FIU92_02240).
* 5-Oxopentanoate <=> Glutarate. 5-Oxopentanoate + NAD+ + H2O <=> Glutarate + NADH + H+ (R02401, EC 1.2.1.20). Catalysed by succinate-semialdehyde dehydrogenase / glutarate-semialdehyde dehydrogenase: davD (FIU92_17150), araE1 (FIU92_19495), araE2 (FIU92_22400).
* Glutaryl-CoA <=> Crotonoyl-CoA. Glutaryl-CoA + Electron-transferring flavoprotein <=> Crotonoyl-CoA + Reduced electron-transferring flavoprotein + CO2 (R02488, EC 1.3.8.6). Catalysed by glutaryl-CoA dehydrogenase: mmgC5 (FIU92_18275).
* Delta1-Piperideine-2-carboxylate <=> L-Pipecolate. L-Pipecolate + NADP+ <=> Delta1-Piperideine-2-carboxylate + NADPH + H+ (R02203, EC 1.5.1.21). Catalysed by delta1-piperideine-2-carboxylate reductase: comC1 (FIU92_05045).
* L-Pipecolate <=> (S)-2,3,4,5-Tetrahydropyridine-2-carboxylate. (S)-2,3,4,5-Tetrahydropyridine-2-carboxylate <=> L-Pipecolate (R08414). Catalysed by L-pipecolate oxidase: puuB3 (FIU92_12555).
* L-2-Aminoadipate 6-semialdehyde <=> L-2-Aminoadipate (R13037). Catalysed by L-aminoadipate-semialdehyde dehydrogenase: gabD (FIU92_20170).
* N6-(L-1,3-Dicarboxypropyl)-L-lysine <=> L-Lysine. N6-(L-1,3-Dicarboxypropyl)-L-lysine + NAD+ + H2O <=> L-Lysine + 2-Oxoglutarate + NADH + H+ (R00715, EC 1.5.1.7). Catalysed by saccharopine dehydrogenase (NAD+, L-lysine forming): ald2 (FIU92_14995).
* 2-Phosphoglycolate <=> Glycolate. 2-Phosphoglycolate + H2O <=> Glycolate + Orthophosphate (R01334, EC 3.1.3.18). Catalysed by phosphoglycolate phosphatase: gph1 (FIU92_10860), gph2 (FIU92_11080), gph3 (FIU92_12645).
* Glycolate + Oxygen <=> Glyoxylate + Hydrogen peroxide (R00475, EC 1.1.3.15). Catalysed by glycolate dehydrogenase FAD-linked subunit: FIU92_17115; glycolate dehydrogenase FAD-binding subunit: FIU92_17120; glycolate dehydrogenase iron-sulfur subunit: lutA (FIU92_17125).
* Glyoxylate + L-Glutamate <=> 2-Oxoglutarate + Glycine. Glycine + 2-Oxoglutarate <=> Glyoxylate + L-Glutamate (R00372, EC 2.6.1.44). Catalysed by alanine-glyoxylate transaminase / serine-glyoxylate transaminase / serine-pyruvate transaminase: FIU92_03845, FIU92_20540.
* Glyoxylate <=> Glycine. L-Alanine + Glyoxylate <=> Pyruvate + Glycine (R00369, EC 2.6.1.44). Catalysed by alanine-glyoxylate transaminase / serine-glyoxylate transaminase / serine-pyruvate transaminase: FIU92_03845, FIU92_20540.
* Hydroxypyruvate <=> D-Glycerate. D-Glycerate + NADP+ <=> Hydroxypyruvate + NADPH + H+ (R01392, EC 1.1.1.79, 1.1.1.81). Catalysed by glyoxylate/hydroxypyruvate reductase: ghrA1, ghrA2.
* D-Ribulose 1-phosphate <=> Glycerone phosphate. D-Ribulose 1-phosphate <=> Glycerone phosphate + Glycolaldehyde (R12696, EC 4.1.2.17). Catalysed by L-fuculose-phosphate aldolase: fucA2 (FIU92_22050).
* 1-Deoxy-D-xylulose 5-phosphate + Iminoglycine + Thiocarboxy-[sulfur-carrier protein] <=> 2-[(2R,5Z)-2-Carboxy-4-methylthiazol-5(2H)-ylidene]ethyl phosphate. 1-Deoxy-D-xylulose 5-phosphate + Iminoglycine + Thiocarboxy-[sulfur-carrier protein] <=> 2-[(2R,5Z)-2-Carboxy-4-methylthiazol-5(2H)-ylidene]ethyl phosphate + Sulfur-carrier protein + 2 H2O (R10247, EC 2.8.1.10). Catalysed by thiazole synthase: thiG (FIU92_16225).
* 4-Amino-5-hydroxymethyl-2-methylpyrimidine diphosphate + 2-(2-Carboxy-4-methylthiazol-5-yl)ethyl phosphate <=> Thiamin monophosphate. 4-Amino-5-hydroxymethyl-2-methylpyrimidine diphosphate + 2-(2-Carboxy-4-methylthiazol-5-yl)ethyl phosphate <=> Thiamin monophosphate + Diphosphate + CO2 (R10712, EC 2.5.1.3). Catalysed by thiamine-phosphate pyrophosphorylase: FIU92_08435, thiE.
* Demethylmenaquinol <=> Menaquinol. Demethylmenaquinol + S-Adenosyl-L-methionine <=> Menaquinol + S-Adenosyl-L-homocysteine (R09736, EC 2.1.1.163). Catalysed by demethylmenaquinone methyltransferase / 2-methoxy-6-polyprenyl-1,4-benzoquinol methylase: ubiE4.
* 2-Polyprenyl-6-methoxyphenol <=> 2-Methoxy-6-all-trans-polyprenyl-1,4-benzoquinol. 2-Polyprenyl-6-methoxyphenol + Oxygen <=> 2-Methoxy-6-all-trans-polyprenyl-1,4-benzoquinol + H2O (R12658, EC 1.14.13.-). Catalysed by 2-octaprenyl-6-methoxyphenol hydroxylase: ubiF (FIU92_05685), ubiH (FIU92_14555).
* Xylitol <=> D-Xylulose. Xylitol + NAD+ <=> D-Xylulose + NADH + H+ (R01896, EC 1.1.1.14, 1.1.1.9). Catalysed by L-iditol 2-dehydrogenase: gutB (FIU92_07900); D-xylulose reductase: FIU92_21990.
* D-Xylulose <=> D-Xylulose 5-phosphate. ATP + D-Xylulose <=> ADP + D-Xylulose 5-phosphate (R01639, EC 2.7.1.17). Catalysed by xylulokinase: xylB1 (FIU92_05055), xylB2 (FIU92_21955).
* trans-Cinnamate <=> cis-3-(3-Carboxyethenyl)-3,5-cyclohexadiene-1,2-diol. trans-Cinnamate + Oxygen + NADH + H+ <=> cis-3-(3-Carboxyethenyl)-3,5-cyclohexadiene-1,2-diol + NAD+ (R06783, EC 1.14.12.19). Catalysed by 3-phenylpropionate/trans-cinnamate dioxygenase ferredoxin reductase component: fdr (FIU92_15365).
* trans-3-Hydroxycinnamate <=> trans-2,3-Dihydroxycinnamate. trans-3-Hydroxycinnamate + Oxygen + NADH + H+ <=> trans-2,3-Dihydroxycinnamate + H2O + NAD+ (R06787, EC 1.14.13.127). Catalysed by 3-(3-hydroxy-phenyl)propionate hydroxylase: mhpA (FIU92_02300).
* 2-Hydroxy-6-ketononatrienedioate <=> 2-Hydroxy-2,4-pentadienoate. 2-Hydroxy-6-ketononatrienedioate + H2O <=> 2-Hydroxy-2,4-pentadienoate + Fumarate (R06789, EC 3.7.1.14). Catalysed by 2-hydroxy-6-oxonona-2,4-dienedioate hydrolase: mhpC1 (FIU92_00360).
* Coproporphyrin III <=> Fe-coproporphyrin III. Fe-coproporphyrin III + 2 H+ <=> Coproporphyrin III + Fe2+ (R11329, EC 4.99.1.9). Catalysed by protoporphyrin/coproporphyrin ferrochelatase: hemH.
* Glycine <=> Iminoglycine. Glycine + Oxygen <=> Iminoglycine + Hydrogen peroxide (R07463, EC 1.4.3.19). Catalysed by glycine oxidase: thiO1 (FIU92_14395), thiO2 (FIU92_16235).
* (Z)-But-2-ene-1,2,3-tricarboxylate <=> (2S,3R)-3-Hydroxybutane-1,2,3-tricarboxylate. (2S,3R)-3-Hydroxybutane-1,2,3-tricarboxylate <=> (Z)-But-2-ene-1,2,3-tricarboxylate + H2O (R04425, EC 4.2.1.99). Catalysed by aconitate hydratase 2 / 2-methylisocitrate dehydratase: acnB; aconitate hydratase A / 2-methylisocitrate dehydratase: acnA.
* L-Galactose <=> L-Galactono-1,4-lactone. L-Galactose + NAD+ <=> L-Galactono-1,4-lactone + NADH + H+ (R07675, EC 1.1.1.122). Catalysed by D-threo-aldose 1-dehydrogenase: pld1 (FIU92_02900).
* Oxaloacetate <=> L-Aspartate. L-Aspartate + 2-Oxoglutarate <=> Oxaloacetate + L-Glutamate (R00355, EC 2.6.1.1). Catalysed by aspartate aminotransferase: FIU92_10465, aspC4; aspartate aminotransferase: tyrB.
* Glycine <=> 5-Aminolevulinate. Succinyl-CoA + Glycine <=> 5-Aminolevulinate + CoA + CO2 (R00830, EC 2.3.1.37). Catalysed by 5-aminolevulinate synthase: hemA1 (FIU92_04345), hemA2 (FIU92_09320), hemA3 (FIU92_10100), hemA4 (FIU92_19560).
* N-Acetyl-L-citrulline <=> L-Citrulline. N-Acetyl-L-citrulline + H2O <=> Acetate + L-Citrulline (R09107, EC 3.5.1.16). Catalysed by acetylornithine deacetylase: argE.
* Anthraniloyl-CoA <=> 2-Methylquinolin-4-ol. Anthraniloyl-CoA + 2 Malonyl-CoA <=> 2-Methylquinolin-4-ol + 3 CO2 + 3 CoA (R12049, EC 2.3.1.-). Catalysed by acyl carrier protein: acpP1 (FIU92_07720), acpP2 (FIU92_09570).
* Indoleglycerol phosphate <=> Indole. Indoleglycerol phosphate <=> Indole + D-Glyceraldehyde 3-phosphate (R02340, EC 4.2.1.20). Catalysed by tryptophan synthase alpha chain: trpA; tryptophan synthase beta chain: trpB.
* Acetate <=> Acetyl-CoA. ATP + Acetate + CoA <=> AMP + Diphosphate + Acetyl-CoA (R00235, EC 6.2.1.1). Catalysed by acetyl-CoA synthetase: acsA2 (FIU92_06195), acsA3 (FIU92_11060).
